LUCA_v0.0 (jnsturgis/LUCA_model): genome-scale metabolic model of an organism or community that the file does not name
File LUCA_v0.0.sbml in the GitHub repository jnsturgis/LUCA_model.

The model has 400 reactions, 378 metabolites and 0 genes. Metabolites by compartment: compartment i 378.
The model file names no subsystems; reactions are grouped by the subsystem or pathway that their identifiers have in BiGG, VMH, KEGG or MetaCyc, so a group may be only a fragment of its pathway.

Subsystems (reactions, genes):
- Reactions with no subsystem: 30, 0
- Porphyrin and chlorophyll metabolism: 30, 0
- Lysine biosynthesis: 29, 0
- Purine metabolism: 23, 0
- Methane metabolism: 22, 0
- Phenylalanine, tyrosine and tryptophan biosynthesis: 21, 0
- Glycine, serine and threonine metabolism: 19, 0
- Glycolysis / Gluconeogenesis: 18, 0
- Valine, leucine and isoleucine biosynthesis: 17, 0
- Folate biosynthesis: 17, 0
- Pyrimidine metabolism: 16, 0
- Arginine and proline metabolism: 15, 0
- Biotin metabolism: 14, 0
- Alanine, aspartate and glutamate metabolism: 13, 0
- Cysteine and methionine metabolism: 12, 0
- Pentose phosphate pathway: 11, 0
- Thiamine metabolism: 11, 0
- Histidine metabolism: 10, 0
- Riboflavin metabolism: 9, 0
- Citrate cycle (TCA cycle): 8, 0
- Pantothenate and CoA biosynthesis: 8, 0
- Nicotinate and nicotinamide metabolism: 8, 0
- One carbon pool by folate: 6, 0
- Valine, leucine and isoleucine degradation: 5, 0
- Carbon fixation pathways in prokaryotes: 4, 0
- Pyruvate metabolism: 3, 0
- Fatty acid biosynthesis: 2, 0
- beta-Alanine metabolism: 2, 0
- Butirosin and neomycin biosynthesis: 2, 0
- molybdenum cofactor biosynthesis: 2, 0
- Ubiquinone and other terpenoid-quinone biosynthesis: 2, 0
- Taurine and hypotaurine metabolism: 2, 0
- biotin biosynthesis II: 1, 0
- Nitrogen metabolism: 1, 0
- Glutathione metabolism: 1, 0
- superpathway of branched chain amino acid biosynthesis: 1, 0
- aminopropanol phosphate biosynthesis II: 1, 0
- heterolactic fermentation: 1, 0
- Phenylalanine metabolism: 1, 0
- pyridoxal 5'-phosphate biosynthesis II: 1, 0
- Tyrosine metabolism: 1, 0